# Carbon metabolism - Klebsiella pneumoniae subsp. pneumoniae ATCC 43816 KPPR1
KEGG pathway kpt01200
Organism: Klebsiella pneumoniae subsp. pneumoniae ATCC 43816 KPPR1 (Prokaryotes > Bacteria > Enterobacteria > Klebsiella)
Projected from a reference pathway through KEGG orthologs, so not all of it need apply to this organism.
Class: Pathway map

## Pentose phosphate pathway (Pentose phosphate cycle) (module M00004, complete in this genome)
Step 1: beta-D-Glucose 6-phosphate => D-Glucono-1,5-lactone 6-phosphate. beta-D-Glucose 6-phosphate + NADP+ <=> D-Glucono-1,5-lactone 6-phosphate + NADPH + H+ (R02736, EC 1.1.1.363, 1.1.1.49). Catalysed by glucose-6-phosphate 1-dehydrogenase: zwf (VK055_0081). Alternatively: beta-D-Glucose 6-phosphate + NAD+ <=> D-Glucono-1,5-lactone 6-phosphate + NADH + H+ (R10907, EC 1.1.1.363). Catalysed by glucose-6-phosphate 1-dehydrogenase: zwf.
Step 2: D-Glucono-1,5-lactone 6-phosphate => 6-Phospho-D-gluconate. D-Glucono-1,5-lactone 6-phosphate + H2O <=> 6-Phospho-D-gluconate (R02035, EC 3.1.1.31). Catalysed by 6-phosphogluconolactonase: pgl (VK055_1755), VK055_2823.
Step 3: 6-Phospho-D-gluconate => D-Ribulose 5-phosphate. 6-Phospho-D-gluconate + NADP+ <=> D-Ribulose 5-phosphate + CO2 + NADPH + H+ (R01528, EC 1.1.1.44). Catalysed by 6-phosphogluconate dehydrogenase: gnd (VK055_5026). Alternatively: 6-Phospho-D-gluconate + NAD+ <=> D-Ribulose 5-phosphate + CO2 + NADH + H+ (R10221, EC 1.1.1.343). Catalysed by 6-phosphogluconate dehydrogenase: gnd.
Step 4: D-Ribulose 5-phosphate <=> D-Xylulose 5-phosphate (R01529, EC 5.1.3.1). Catalysed by ribulose-phosphate 3-epimerase: rpe (VK055_3713).
Step 5: From the product of step 3: D-Ribulose 5-phosphate <=> D-Ribose 5-phosphate. D-Ribose 5-phosphate <=> D-Ribulose 5-phosphate (R01056, EC 5.3.1.6). Catalysed by ribose 5-phosphate isomerase A: rpiA (VK055_4133); ribose 5-phosphate isomerase B: rpiB (VK055_1338).
Step 6: D-Ribose 5-phosphate + D-Xylulose 5-phosphate <=> Sedoheptulose 7-phosphate + D-Glyceraldehyde 3-phosphate. Sedoheptulose 7-phosphate + D-Glyceraldehyde 3-phosphate <=> D-Ribose 5-phosphate + D-Xylulose 5-phosphate (R01641, EC 2.2.1.1). Catalysed by transketolase: tkt (VK055_1336), VK055_1701, VK055_1702, VK055_1942, VK055_1943, tkt3 (VK055_4125), tkt2 (VK055_4711).
Step 7: Sedoheptulose 7-phosphate + D-Glyceraldehyde 3-phosphate <=> D-Erythrose 4-phosphate + D-Fructose 6-phosphate (R08575, EC 2.2.1.2). Catalysed by transaldolase: tal (VK055_1337), tal3 (VK055_2566), tal2 (VK055_4713).
Step 8: D-Erythrose 4-phosphate + D-Xylulose 5-phosphate <=> D-Fructose 6-phosphate + D-Glyceraldehyde 3-phosphate. D-Fructose 6-phosphate + D-Glyceraldehyde 3-phosphate <=> D-Erythrose 4-phosphate + D-Xylulose 5-phosphate (R01067, EC 2.2.1.1). Catalysed by transketolase: tkt, VK055_1701, VK055_1702, VK055_1942, VK055_1943, tkt3, tkt2.
Step 9: D-Fructose 6-phosphate <=> alpha-D-Glucose 6-phosphate. alpha-D-Glucose 6-phosphate <=> D-Fructose 6-phosphate (R13199, EC 5.3.1.9). Catalysed by glucose-6-phosphate isomerase: VK055_3061.
Step 10: alpha-D-Glucose 6-phosphate <=> beta-D-Glucose 6-phosphate (R02739, EC 5.3.1.9). Catalysed by glucose-6-phosphate isomerase: VK055_3061.

## Glycolysis (Embden-Meyerhof pathway), glucose => pyruvate (module M00001, complete in this genome)
Step 1: alpha-D-Glucose => alpha-D-Glucose 6-phosphate. ATP + alpha-D-Glucose <=> ADP + alpha-D-Glucose 6-phosphate (R01786, EC 2.7.1.2). Catalysed by glucokinase: glk (VK055_4774).
Step 2: alpha-D-Glucose 6-phosphate <=> D-Fructose 6-phosphate. Reaction R13199 (VK055_3061), as in step 9 of module M00004.
Step 3: D-Fructose 6-phosphate => D-Fructose 1,6-bisphosphate. ATP + D-Fructose 6-phosphate <=> ADP + D-Fructose 1,6-bisphosphate (R00756, EC 2.7.1.11). Catalysed by 6-phosphofructokinase 1: pfkA (VK055_3254); 6-phosphofructokinase 2: VK055_0273.
Step 4: D-Fructose 1,6-bisphosphate <=> Glycerone phosphate + D-Glyceraldehyde 3-phosphate (R01068, EC 4.1.2.13). Catalysed by fructose-bisphosphate aldolase, class II: fba (VK055_2206), fbaA (VK055_4128); fructose-bisphosphate aldolase, class I: VK055_4977.
Step 5: Glycerone phosphate <=> D-Glyceraldehyde 3-phosphate. D-Glyceraldehyde 3-phosphate <=> Glycerone phosphate (R01015, EC 5.3.1.1). Catalysed by triosephosphate isomerase (TIM): tpiA2 (VK055_3463).
Step 6: D-Glyceraldehyde 3-phosphate <=> 3-Phospho-D-glyceroyl phosphate. D-Glyceraldehyde 3-phosphate + Orthophosphate + NAD+ <=> 3-Phospho-D-glyceroyl phosphate + NADH + H+ (R01061, EC 1.2.1.12). Catalysed by glyceraldehyde 3-phosphate dehydrogenase (phosphorylating): gap (VK055_1006), gap2 (VK055_1263).
Step 7: 3-Phospho-D-glyceroyl phosphate <=> 3-Phospho-D-glycerate. ATP + 3-Phospho-D-glycerate <=> ADP + 3-Phospho-D-glyceroyl phosphate (R01512, EC 2.7.2.3). Catalysed by phosphoglycerate kinase: VK055_4127.
Step 8: 3-Phospho-D-glycerate <=> 2-Phospho-D-glycerate. 2-Phospho-D-glycerate <=> 3-Phospho-D-glycerate (R01518, EC 5.4.2.11, 5.4.2.12). Catalysed by 2,3-bisphosphoglycerate-dependent phosphoglycerate mutase: gpmA (VK055_1767); 2,3-bisphosphoglycerate-independent phosphoglycerate mutase: gpmI (VK055_3514); 2,3-bisphosphoglycerate-dependent phosphoglycerate mutase: ytjC (VK055_2580).
Step 9: 2-Phospho-D-glycerate <=> Phosphoenolpyruvate. 2-Phospho-D-glycerate <=> Phosphoenolpyruvate + H2O (R00658, EC 4.2.1.11). Catalysed by enolase 1/2/3: eno (VK055_4391).
Step 10: Phosphoenolpyruvate => Pyruvate. ATP + Pyruvate <=> ADP + Phosphoenolpyruvate (R00200, EC 2.7.1.40). Catalysed by pyruvate kinase: pyk (VK055_0078), pyk2 (VK055_0327).

## Citrate cycle (TCA cycle, Krebs cycle) (module M00009, complete in this genome)
Step 1: Acetyl-CoA + Oxaloacetate <=> Citrate. Citrate + CoA <=> Acetyl-CoA + H2O + Oxaloacetate (R00351, EC 2.3.3.1). Catalysed by citrate synthase: gltA (VK055_1802), gltA2 (VK055_2057).
Step 2: Citrate => Isocitrate. Citrate <=> cis-Aconitate + H2O (R01325, EC 4.2.1.3). Catalysed by aconitate hydratase: acnA (VK055_1179); aconitate hydratase 2 / 2-methylisocitrate dehydratase: acnB (VK055_2445). Then: Isocitrate <=> cis-Aconitate + H2O (R01900, EC 4.2.1.3). Catalysed by aconitate hydratase: acnA; aconitate hydratase 2 / 2-methylisocitrate dehydratase: acnB. Alternatively: Citrate <=> Isocitrate (R01324, EC 4.2.1.3). Catalysed by aconitate hydratase: acnA; aconitate hydratase 2 / 2-methylisocitrate dehydratase: acnB.
Step 3: Isocitrate => 2-Oxoglutarate. Isocitrate + NADP+ <=> Oxalosuccinate + NADPH + H+ (R01899, EC 1.1.1.42). Catalysed by isocitrate dehydrogenase: icd (VK055_1318). Then: Oxalosuccinate <=> 2-Oxoglutarate + CO2 (R00268, EC 1.1.1.42). Catalysed by isocitrate dehydrogenase: icd. Alternatively: Isocitrate + NADP+ <=> 2-Oxoglutarate + CO2 + NADPH + H+ (R00267, EC 1.1.1.42). Catalysed by isocitrate dehydrogenase: icd.
Step 4: 2-Oxoglutarate + Enzyme N6-(lipoyl)lysine => [Dihydrolipoyllysine-residue succinyltransferase] S-succinyldihydrolipoyllysine. 2-Oxoglutarate + Thiamin diphosphate <=> 3-Carboxy-1-hydroxypropyl-ThPP + CO2 (R00621, EC 1.2.4.2). Catalysed by 2-oxoglutarate dehydrogenase E1 component: sucA (VK055_1796). Then: 3-Carboxy-1-hydroxypropyl-ThPP + Enzyme N6-(lipoyl)lysine <=> [Dihydrolipoyllysine-residue succinyltransferase] S-succinyldihydrolipoyllysine + Thiamin diphosphate (R03316, EC 1.2.4.2). Catalysed by 2-oxoglutarate dehydrogenase E1 component: sucA. Alternatively: 2-Oxoglutarate + Enzyme N6-(lipoyl)lysine <=> [Dihydrolipoyllysine-residue succinyltransferase] S-succinyldihydrolipoyllysine + CO2 (R01700, EC 1.2.4.2). Catalysed by 2-oxoglutarate dehydrogenase E1 component: sucA.
Step 5: [Dihydrolipoyllysine-residue succinyltransferase] S-succinyldihydrolipoyllysine => Succinyl-CoA + Enzyme N6-(dihydrolipoyl)lysine. Succinyl-CoA + Enzyme N6-(dihydrolipoyl)lysine <=> CoA + [Dihydrolipoyllysine-residue succinyltransferase] S-succinyldihydrolipoyllysine (R02570, EC 2.3.1.61). Catalysed by 2-oxoglutarate dehydrogenase E2 component (dihydrolipoamide succinyltransferase): sucB (VK055_1795).
Step 6: Enzyme N6-(dihydrolipoyl)lysine => Enzyme N6-(lipoyl)lysine. Enzyme N6-(dihydrolipoyl)lysine + NAD+ <=> Enzyme N6-(lipoyl)lysine + NADH + H+ (R07618, EC 1.8.1.4). Catalysed by dihydrolipoyl dehydrogenase: lpdA (VK055_2296), lpdA2 (VK055_2450).
Step 7: Succinyl-CoA <=> Succinate. ATP + Succinate + CoA <=> ADP + Orthophosphate + Succinyl-CoA (R00405, EC 6.2.1.5). Catalysed by succinyl-CoA synthetase alpha subunit: sucD (VK055_1793); succinyl-CoA synthetase beta subunit: sucC (VK055_1794).
Step 8: Succinate <=> Fumarate. Quinone + Succinate <=> Hydroquinone + Fumarate (R02164, EC 1.3.5.1). Catalysed by succinate dehydrogenase flavoprotein subunit: sdhA (VK055_1798); succinate dehydrogenase iron-sulfur subunit: sdhB (VK055_1797); succinate dehydrogenase cytochrome b subunit: sdhC (VK055_1800); succinate dehydrogenase membrane anchor subunit: sdhD (VK055_1799); succinate dehydrogenase flavoprotein subunit: frdA (VK055_2912); succinate dehydrogenase iron-sulfur subunit: frdB (VK055_2913); succinate dehydrogenase subunit C: frdC (VK055_2914); succinate dehydrogenase subunit D: frdD (VK055_2915).
Step 9: Fumarate <=> (S)-Malate. (S)-Malate <=> Fumarate + H2O (R01082, EC 4.2.1.2). Catalysed by fumarate hydratase, class I: fumA2 (VK055_0957), fumA (VK055_0990); fumarate hydratase, class II: fumC (VK055_0988).
Step 10: (S)-Malate => Oxaloacetate. (S)-Malate + NAD+ <=> Oxaloacetate + NADH + H+ (R00342, EC 1.1.1.37). Catalysed by malate dehydrogenase: mdh (VK055_3833). Alternatively: (S)-Malate + Quinone <=> Oxaloacetate + Hydroquinone (R00361, EC 1.1.5.4). Catalysed by malate dehydrogenase (quinone): mqo (VK055_0948), mqo2 (VK055_4892).

## Glyoxylate cycle (module M00012, complete in this genome)
Step 1: Acetyl-CoA + Oxaloacetate <=> Citrate. Reaction R00351 (gltA, gltA2), as in step 1 of module M00009.
Step 2: Citrate => cis-Aconitate. Reaction R01325 (acnA, acnB), as in step 2 of module M00009.
Step 3: cis-Aconitate => Isocitrate. Reaction R01900 (acnA, acnB), as in step 2 of module M00009.
Step 4: Isocitrate => Glyoxylate. Isocitrate <=> Succinate + Glyoxylate (R00479, EC 4.1.3.1). Catalysed by isocitrate/methylisocitrate lyase: aceA (VK055_3078).
Step 5: Acetyl-CoA + Glyoxylate <=> (S)-Malate. (S)-Malate + CoA <=> Acetyl-CoA + H2O + Glyoxylate (R00472, EC 2.3.3.9). Catalysed by malate synthase: aceB (VK055_3079).
Step 6: (S)-Malate <=> Oxaloacetate. Reaction R00342 (mdh), as in step 10 of module M00009.

## Entner-Doudoroff pathway, glucose-6P => glyceraldehyde-3P + pyruvate (module M00008, complete in this genome)
Step 1: beta-D-Glucose 6-phosphate => D-Glucono-1,5-lactone 6-phosphate. Reaction R02736 (zwf), as in step 1 of module M00004.
Step 2: D-Glucono-1,5-lactone 6-phosphate => 6-Phospho-D-gluconate. Reaction R02035 (pgl, VK055_2823), as in step 2 of module M00004.
Step 3: 6-Phospho-D-gluconate => 2-Dehydro-3-deoxy-6-phospho-D-gluconate. 6-Phospho-D-gluconate <=> 2-Dehydro-3-deoxy-6-phospho-D-gluconate + H2O (R02036, EC 4.2.1.12). Catalysed by phosphogluconate dehydratase: edd (VK055_0082).
Step 4: 2-Dehydro-3-deoxy-6-phospho-D-gluconate <=> D-Glyceraldehyde 3-phosphate + Pyruvate (R05605, EC 4.1.2.14). Catalysed by 2-dehydro-3-deoxyphosphogluconate aldolase / (4S)-4-hydroxy-2-oxoglutarate aldolase: eda (VK055_0083).

## Glycine cleavage system (module M00621, complete in this genome)
Step 1: Glycine + Lipoylprotein <=> [Protein]-S8-aminomethyldihydrolipoyllysine + CO2 (R03425, EC 1.4.4.2). Catalysed by glycine cleavage system P protein (glycine dehydrogenase): gcvP (VK055_4144).
Step 2: [Protein]-S8-aminomethyldihydrolipoyllysine + Tetrahydrofolate <=> Dihydrolipoylprotein + 5,10-Methylenetetrahydrofolate + Ammonia (R04125, EC 2.1.2.10). Catalysed by glycine cleavage system T protein (aminomethyltransferase): gcvT (VK055_4142).
Step 3: Dihydrolipoylprotein => Lipoylprotein. Dihydrolipoylprotein + NAD+ <=> Lipoylprotein + NADH + H+ (R03815, EC 1.8.1.4). Catalysed by dihydrolipoyl dehydrogenase: lpdA, lpdA2.
Step 4: From the substrate of step 2: Glycine + Tetrahydrofolate => Ammonia + 5,10-Methylenetetrahydrofolate. Glycine + Tetrahydrofolate + NAD+ <=> 5,10-Methylenetetrahydrofolate + Ammonia + CO2 + NADH + H+ (R01221, EC 1.4.1.27). Catalysed by glycine cleavage system P protein (glycine dehydrogenase): gcvP; dihydrolipoyl dehydrogenase: lpdA, lpdA2; glycine cleavage system T protein (aminomethyltransferase): gcvT; glycine cleavage system H protein: gcvH (VK055_4143).

## Serine biosynthesis, glycerate-3P => serine (module M00020, complete in this genome)
Step 1: 3-Phospho-D-glycerate => 3-Phosphonooxypyruvate. 3-Phospho-D-glycerate + NAD+ <=> 3-Phosphonooxypyruvate + NADH + H+ (R01513, EC 1.1.1.95). Catalysed by D-3-phosphoglycerate dehydrogenase / 2-oxoglutarate reductase: gyaR (VK055_0864), VK055_1897, VK055_2302, serA (VK055_4135).
Step 2: 3-Phosphonooxypyruvate => O-Phospho-L-serine. O-Phospho-L-serine + 2-Oxoglutarate <=> 3-Phosphonooxypyruvate + L-Glutamate (R04173, EC 2.6.1.52). Catalysed by phosphoserine aminotransferase: serC (VK055_1549).
Step 3: O-Phospho-L-serine => L-Serine. O-Phospho-L-serine + H2O <=> L-Serine + Orthophosphate (R00582, EC 3.1.3.3). Catalysed by phosphoserine phosphatase: serB (VK055_2588).

## Pyruvate oxidation, pyruvate => acetyl-CoA (module M00307, complete in this genome)
Step 1: Pyruvate + Thiamin diphosphate => 2-(alpha-Hydroxyethyl)thiamine diphosphate. Pyruvate + Thiamin diphosphate <=> 2-(alpha-Hydroxyethyl)thiamine diphosphate + CO2 (R00014, EC 1.2.4.1). Catalysed by pyruvate dehydrogenase E1 component: aceE (VK055_2452).
Step 2: 2-(alpha-Hydroxyethyl)thiamine diphosphate + Enzyme N6-(lipoyl)lysine <=> [Dihydrolipoyllysine-residue acetyltransferase] S-acetyldihydrolipoyllysine + Thiamin diphosphate (R03270, EC 1.2.4.1). Catalysed by pyruvate dehydrogenase E1 component: aceE.
Step 3: [Dihydrolipoyllysine-residue acetyltransferase] S-acetyldihydrolipoyllysine => Acetyl-CoA + Enzyme N6-(dihydrolipoyl)lysine. Acetyl-CoA + Enzyme N6-(dihydrolipoyl)lysine <=> CoA + [Dihydrolipoyllysine-residue acetyltransferase] S-acetyldihydrolipoyllysine (R02569, EC 2.3.1.12). Catalysed by pyruvate dehydrogenase E2 component (dihydrolipoyllysine-residue acetyltransferase): VK055_2295, aceF (VK055_2451).
  Alternative to steps 1-3: Pyruvate => Acetyl-CoA. Pyruvate + CoA + NAD+ <=> Acetyl-CoA + CO2 + NADH + H+ (R00209, EC 1.2.1.104). Catalysed by pyruvate dehydrogenase E1 component: aceE; dihydrolipoyl dehydrogenase: lpdA, lpdA2; pyruvate dehydrogenase E2 component (dihydrolipoyllysine-residue acetyltransferase): VK055_2295, aceF. Alternatively: 2 Reduced ferredoxin + Acetyl-CoA + CO2 + 2 H+ <=> 2 Oxidized ferredoxin + Pyruvate + CoA (R01196, EC 1.2.7.1). Catalysed by pyruvate-ferredoxin/flavodoxin oxidoreductase: nifJ (VK055_1056). Alternatively: Pyruvate + CoA + Oxidized flavodoxin <=> Acetyl-CoA + CO2 + Reduced flavodoxin (R10866, EC 1.2.8.1). Catalysed by pyruvate-ferredoxin/flavodoxin oxidoreductase: nifJ.
Step 4: Enzyme N6-(dihydrolipoyl)lysine => Enzyme N6-(lipoyl)lysine. Reaction R07618 (lpdA, lpdA2), as in step 6 of module M00009.

## Cysteine biosynthesis, serine => cysteine (module M00021, complete in this genome)
Step 1: L-Serine => O-Acetyl-L-serine. L-Serine + Acetyl-CoA <=> O-Acetyl-L-serine + CoA (R00586, EC 2.3.1.30). Catalysed by serine O-acetyltransferase: cysE (VK055_3519).
Step 2: O-Acetyl-L-serine + Hydrogen sulfide => L-Cysteine. O-Acetyl-L-serine + Hydrogen sulfide <=> L-Cysteine + Acetate (R00897, EC 2.5.1.47). Catalysed by cysteine synthase: VK055_2143, cysK (VK055_4750).

## Phosphate acetyltransferase-acetate kinase pathway, acetyl-CoA => acetate (module M00579, complete in this genome)
Step 1: Acetyl-CoA <=> Acetyl phosphate. Acetyl-CoA + Orthophosphate <=> CoA + Acetyl phosphate (R00230, EC 2.3.1.8). Catalysed by phosphate acetyltransferase: pta2 (VK055_4827).
Step 2: Acetyl phosphate <=> Acetate. ATP + Acetate <=> ADP + Acetyl phosphate (R00315, EC 2.7.2.1). Catalysed by acetate kinase: ackA3 (VK055_4828).

## Reductive pentose phosphate cycle (Calvin cycle) (module M00165, partly present)
Step 1: CO2 + D-Ribulose 1,5-bisphosphate => 3-Phospho-D-glycerate. Reaction R00024. No gene is listed for this step.
Step 2: 3-Phospho-D-glycerate <=> 3-Phospho-D-glyceroyl phosphate. Reaction R01512 (VK055_4127), as in step 7 of module M00001.
Step 3: 3-Phospho-D-glyceroyl phosphate <=> D-Glyceraldehyde 3-phosphate. Reaction R01061 (gap, gap2), as in step 6 of module M00001.
Step 4: D-Glyceraldehyde 3-phosphate <=> Glycerone phosphate. Reaction R01015 (tpiA2), as in step 5 of module M00001.
Step 5: D-Glyceraldehyde 3-phosphate + Glycerone phosphate <=> D-Fructose 1,6-bisphosphate. Reaction R01068 (fba, fbaA, VK055_4977), as in step 4 of module M00001.
Step 6: D-Fructose 1,6-bisphosphate => D-Fructose 6-phosphate. D-Fructose 1,6-bisphosphate + H2O <=> D-Fructose 6-phosphate + Orthophosphate (R00762, EC 3.1.3.11). Catalysed by fructose-1,6-bisphosphatase II: glpX (VK055_3467); fructose-1,6-bisphosphatase I: VK055_2839.
Step 7: D-Fructose 6-phosphate + D-Glyceraldehyde 3-phosphate <=> D-Erythrose 4-phosphate + D-Xylulose 5-phosphate. Reaction R01067 (tkt, VK055_1701, VK055_1702, VK055_1942, VK055_1943, tkt3, tkt2), as in step 8 of module M00004.
Step 8: D-Erythrose 4-phosphate + Glycerone phosphate => Sedoheptulose 1,7-bisphosphate. Sedoheptulose 1,7-bisphosphate <=> Glycerone phosphate + D-Erythrose 4-phosphate (R01829, EC 4.1.2.13). Catalysed by fructose-bisphosphate aldolase, class II: fba, fbaA; fructose-bisphosphate aldolase, class I: VK055_4977.
Step 9: From the product of step 7: D-Erythrose 4-phosphate + D-Fructose 6-phosphate <=> Sedoheptulose 7-phosphate + D-Glyceraldehyde 3-phosphate. Reaction R08575 (tal, tal3, tal2), as in step 7 of module M00004.
Step 10: From the product of step 8: Sedoheptulose 1,7-bisphosphate => Sedoheptulose 7-phosphate. Reaction R01845. No gene is listed for this step.
Step 11: Sedoheptulose 7-phosphate + D-Glyceraldehyde 3-phosphate <=> D-Ribose 5-phosphate + D-Xylulose 5-phosphate. Reaction R01641 (tkt, VK055_1701, VK055_1702, VK055_1942, VK055_1943, tkt3, tkt2), as in step 6 of module M00004.
Step 12: D-Ribose 5-phosphate <=> D-Ribulose 5-phosphate. Reaction R01056 (rpiA, rpiB), as in step 5 of module M00004.
Step 13: From the product of step 11: D-Xylulose 5-phosphate <=> D-Ribulose 5-phosphate. Reaction R01529 (rpe), as in step 4 of module M00004.
Step 14: D-Ribulose 5-phosphate => D-Ribulose 1,5-bisphosphate. ATP + D-Ribulose 5-phosphate <=> ADP + D-Ribulose 1,5-bisphosphate (R01523, EC 2.7.1.19). Catalysed by phosphoribulokinase: VK055_3733.

## Reductive citrate cycle (Arnon-Buchanan cycle) (module M00173, partly present)
Step 1: Acetyl-CoA <=> Pyruvate. Reaction R01196 (nifJ), as in the alternative to steps 1-3 of module M00307. Alternatively: Reaction R10866 (nifJ), as in the alternative to steps 1-3 of module M00307.
Step 2: Pyruvate => Phosphoenolpyruvate. ATP + Pyruvate + H2O <=> AMP + Phosphoenolpyruvate + Orthophosphate (R00199, EC 2.7.9.2). Catalysed by pyruvate, water dikinase: ppsA (VK055_0297).
Step 3: Phosphoenolpyruvate => Oxaloacetate. Orthophosphate + Oxaloacetate <=> H2O + Phosphoenolpyruvate + CO2 (R00345, EC 4.1.1.31). Catalysed by phosphoenolpyruvate carboxylase: ppc (VK055_3231).
Step 4: Oxaloacetate <=> (S)-Malate. Reaction R00342 (mdh), as in step 10 of module M00009.
Step 5: (S)-Malate <=> Fumarate. Reaction R01082 (fumA2, fumA, fumC), as in step 9 of module M00009.
Step 6: Fumarate <=> Succinate. Reaction R02164 (sdhA, sdhB, sdhC, sdhD, frdA, frdB, frdC, frdD), as in step 8 of module M00009.
Step 7: Succinate <=> Succinyl-CoA. Reaction R00405 (sucD, sucC), as in step 7 of module M00009.
Step 8: Succinyl-CoA <=> 2-Oxoglutarate. Reaction R01197. No gene is listed for this step.
Step 9: 2-Oxoglutarate <=> Isocitrate. Reaction R00267 (icd), as in step 3 of module M00009.
Step 10: Isocitrate => cis-Aconitate. Reaction R01900 (acnA, acnB), as in step 2 of module M00009.
Step 11: cis-Aconitate => Citrate. Reaction R01325 (acnA, acnB), as in step 2 of module M00009.
Step 12: Citrate => (3S)-Citryl-CoA. Reaction R01322. No gene is listed for this step.
Step 13: (3S)-Citryl-CoA => Oxaloacetate + Acetyl-CoA. Reaction R00354. No gene is listed for this step.

## Formaldehyde assimilation, serine pathway (module M00346, partly present)
Step 1: Glycine => L-Serine. 5,10-Methylenetetrahydrofolate + Glycine + H2O <=> Tetrahydrofolate + L-Serine (R00945, EC 2.1.2.1). Catalysed by glycine hydroxymethyltransferase: glyA (VK055_4625).
Step 2: L-Serine => Hydroxypyruvate. Reaction R00588. No gene is listed for this step.
Step 3: Hydroxypyruvate => D-Glycerate. Reaction R01388. No gene is listed for this step.
Step 4: D-Glycerate => 2-Phospho-D-glycerate. D-Glycerate + ATP <=> 2-Phospho-D-glycerate + ADP (R08572, EC 2.7.1.165). Catalysed by glycerate 2-kinase: VK055_1198.
Step 5: 2-Phospho-D-glycerate <=> Phosphoenolpyruvate. Reaction R00658 (eno), as in step 9 of module M00001.
Step 6: Phosphoenolpyruvate => Oxaloacetate. Reaction R00345 (ppc), as in step 3 of module M00173.
Step 7: Oxaloacetate <=> (S)-Malate. Reaction R00342 (mdh), as in step 10 of module M00009.
Step 8: (S)-Malate => L-Malyl-CoA. Reaction R01256. No gene is listed for this step.
Step 9: L-Malyl-CoA <=> Glyoxylate. Reaction R00473. No gene is listed for this step.
Step 10: Glyoxylate => Glycine. Reaction R00588. No gene is listed for this step.

## Further reactions
  Acetyl-CoA => Malonyl-CoA. ATP + Acetyl-CoA + HCO3- <=> ADP + Orthophosphate + Malonyl-CoA (R00742, EC 6.4.1.2). Catalysed by acetyl-CoA carboxylase, biotin carboxylase subunit: accC (VK055_3811); acetyl-CoA carboxylase carboxyl transferase subunit alpha: accA (VK055_2367); acetyl-CoA carboxylase carboxyl transferase subunit beta: accD (VK055_4807); acetyl-CoA carboxylase biotin carboxyl carrier protein: accB (VK055_3812).
  3-Hydroxypropionyl-CoA => Propenoyl-CoA. 3-Hydroxypropionyl-CoA <=> Propenoyl-CoA + H2O (R03045, EC 4.2.1.17). Catalysed by 3-hydroxyacyl-CoA dehydrogenase / enoyl-CoA hydratase / 3-hydroxybutyryl-CoA epimerase: fadJ (VK055_4790); 3-hydroxyacyl-CoA dehydrogenase / enoyl-CoA hydratase / 3-hydroxybutyryl-CoA epimerase / enoyl-CoA isomerase: fadB (VK055_3135).
  Crotonoyl-CoA <=> (S)-3-Hydroxybutanoyl-CoA. (S)-3-Hydroxybutanoyl-CoA <=> Crotonoyl-CoA + H2O (R03026, EC 4.2.1.17). Catalysed by 3-hydroxyacyl-CoA dehydrogenase / enoyl-CoA hydratase / 3-hydroxybutyryl-CoA epimerase: fadJ; 3-hydroxyacyl-CoA dehydrogenase / enoyl-CoA hydratase / 3-hydroxybutyryl-CoA epimerase / enoyl-CoA isomerase: fadB.
  (S)-3-Hydroxybutanoyl-CoA <=> Acetoacetyl-CoA. (S)-3-Hydroxybutanoyl-CoA + NAD+ <=> Acetoacetyl-CoA + NADH + H+ (R01975, EC 1.1.1.35). Catalysed by 3-hydroxyacyl-CoA dehydrogenase / enoyl-CoA hydratase / 3-hydroxybutyryl-CoA epimerase: fadJ; 3-hydroxyacyl-CoA dehydrogenase / enoyl-CoA hydratase / 3-hydroxybutyryl-CoA epimerase / enoyl-CoA isomerase: fadB.
  Acetoacetyl-CoA <=> Acetyl-CoA. 2 Acetyl-CoA <=> CoA + Acetoacetyl-CoA (R00238, EC 2.3.1.9). Catalysed by acetyl-CoA C-acetyltransferase: VK055_0413, VK055_0789, VK055_4254, thlA (VK055_4877).
  Hydrogen peroxide => Oxygen. 2 Hydrogen peroxide <=> Oxygen + 2 H2O (R00009, EC 1.11.1.6). Catalysed by catalase: VK055_1221.
  (S)-Malate <=> Pyruvate. (S)-Malate + NAD+ <=> Pyruvate + CO2 + NADH + H+ (R00214, EC 1.1.1.38). Catalysed by malate dehydrogenase (oxaloacetate-decarboxylating): VK055_0636.
  Acetate => Acetyl-CoA. ATP + Acetate + CoA <=> AMP + Diphosphate + Acetyl-CoA (R00235, EC 6.2.1.1). Catalysed by acetyl-CoA synthetase: acs (VK055_2990).
  CO2 => Formate. CO2 + Hydrogen <=> Formate (R12754, EC 1.17.98.5). Catalysed by formate dehydrogenase (hydrogenase) / hydrogen-dependent carbon dioxide reductase: VK055_0372, VK055_2985, VK055_2986.
  10-Formyltetrahydrofolate => 5,10-Methenyltetrahydrofolate. 5,10-Methenyltetrahydrofolate + H2O <=> 10-Formyltetrahydrofolate + H+ (R01655, EC 3.5.4.9). Catalysed by methylenetetrahydrofolate dehydrogenase (NADP+) / methenyltetrahydrofolate cyclohydrolase: folD (VK055_2063).
  5,10-Methenyltetrahydrofolate => 5,10-Methylenetetrahydrofolate. 5,10-Methylenetetrahydrofolate + NADP+ <=> 5,10-Methenyltetrahydrofolate + NADPH (R01220, EC 1.5.1.5). Catalysed by methylenetetrahydrofolate dehydrogenase (NADP+) / methenyltetrahydrofolate cyclohydrolase: folD.
  5,10-Methylenetetrahydrofolate => 5-Methyltetrahydrofolate. 5-Methyltetrahydrofolate + NAD+ <=> 5,10-Methylenetetrahydrofolate + NADH + H+ (R07168, EC 1.5.1.54). Catalysed by methylenetetrahydrofolate reductase (NADH): metF (VK055_3237).
  3-Oxopropanoate => Acetyl-CoA. 3-Oxopropanoate + CoA + NAD+ <=> Acetyl-CoA + CO2 + NADH + H+ (R00705, EC 1.2.1.18, 1.2.1.27). Catalysed by malonate-semialdehyde dehydrogenase (acetylating) / methylmalonate-semialdehyde dehydrogenase: mmsA (VK055_2788).
  3-Oxopropanoate => Acetyl-CoA. 3-Oxopropanoate + CoA + NADP+ <=> Acetyl-CoA + CO2 + NADPH + H+ (R00706, EC 1.2.1.18). Catalysed by malonate-semialdehyde dehydrogenase (acetylating) / methylmalonate-semialdehyde dehydrogenase: mmsA.
  2-Dehydro-3-deoxy-D-gluconate => 2-Dehydro-3-deoxy-6-phospho-D-gluconate. ATP + 2-Dehydro-3-deoxy-D-gluconate <=> ADP + 2-Dehydro-3-deoxy-6-phospho-D-gluconate (R01541, EC 2.7.1.45). Catalysed by 2-dehydro-3-deoxygluconokinase: VK055_3556, kdgK (VK055_3593).
  Oxaloacetate => Phosphoenolpyruvate. ATP + Oxaloacetate <=> ADP + Phosphoenolpyruvate + CO2 (R00341, EC 4.1.1.49). Catalysed by phosphoenolpyruvate carboxykinase (ATP): pckA (VK055_0171), pckA2 (VK055_3698).
  (S)-Malate <=> Pyruvate + CO2. (S)-Malate + NADP+ <=> Pyruvate + CO2 + NADPH + H+ (R00216, EC 1.1.1.40). Catalysed by malate dehydrogenase (oxaloacetate-decarboxylating)(NADP+): VK055_4714.
  D-Ribose 5-phosphate <=> 5-Phospho-alpha-D-ribose 1-diphosphate. ATP + D-Ribose 5-phosphate <=> AMP + 5-Phospho-alpha-D-ribose 1-diphosphate (R01049, EC 2.7.6.1). Catalysed by ribose-phosphate pyrophosphokinase: prsA (VK055_0212).
  2-Oxoglutarate <=> L-Glutamate. L-Glutamate + NADP+ + H2O <=> 2-Oxoglutarate + Ammonia + NADPH + H+ (R00248, EC 1.4.1.3). Catalysed by glutamate dehydrogenase (NAD(P)+): gdhA (VK055_1018).
  (Z)-But-2-ene-1,2,3-tricarboxylate <=> (2S,3R)-3-Hydroxybutane-1,2,3-tricarboxylate. (2S,3R)-3-Hydroxybutane-1,2,3-tricarboxylate <=> (Z)-But-2-ene-1,2,3-tricarboxylate + H2O (R04425, EC 4.2.1.99). Catalysed by aconitate hydratase 2 / 2-methylisocitrate dehydratase: acnB; aconitate hydratase A / 2-methylisocitrate dehydratase: acnA.
  (S)-3-Hydroxybutanoyl-CoA <=> Acetoacetyl-CoA. (S)-3-Hydroxybutanoyl-CoA + NADP+ <=> Acetoacetyl-CoA + NADPH + H+ (R01976, EC 1.1.1.157). Catalysed by 3-hydroxybutyryl-CoA dehydrogenase: VK055_0412, paaC (VK055_1034).
  2-Oxoglutarate => Succinyl-CoA. 2-Oxoglutarate + CoA + NAD+ <=> Succinyl-CoA + CO2 + NADH + H+ (R08549, EC 1.2.1.105). Catalysed by 2-oxoglutarate dehydrogenase E1 component: sucA; dihydrolipoyl dehydrogenase: lpdA, lpdA2; 2-oxoglutarate dehydrogenase E2 component (dihydrolipoamide succinyltransferase): sucB.
  alpha-D-Glucose 6-phosphate <=> beta-D-Fructose 6-phosphate (R02740, EC 5.3.1.9). Catalysed by glucose-6-phosphate isomerase: VK055_3061.
  L-Serine => Ammonia + Pyruvate. L-Serine <=> Pyruvate + Ammonia (R00220, EC 4.3.1.17, 4.3.1.19). Catalysed by L-serine dehydratase: VK055_0120, VK055_4374; threonine dehydratase: tdcB (VK055_0161), ilvA (VK055_3203).
  Formate => CO2. Formate + NAD+ <=> H+ + CO2 + NADH (R00519, EC 1.17.1.9). Catalysed by formate dehydrogenase major subunit: VK055_3281, VK055_3282; formate dehydrogenase iron-sulfur subunit: fdxH (VK055_3283); formate dehydrogenase subunit gamma: VK055_3284.
  D-Gluconic acid => 6-Phospho-D-gluconate. ATP + D-Gluconic acid <=> ADP + 6-Phospho-D-gluconate (R01737, EC 2.7.1.12). Catalysed by gluconokinase: gntK (VK055_3669).
  Formaldehyde => Formate. S-Formylglutathione + H2O <=> Formate + Glutathione (R00527, EC 3.1.2.12). Catalysed by S-formylglutathione hydrolase: fghA (VK055_4931).
  Formaldehyde => Formate. S-(Hydroxymethyl)glutathione + NAD+ <=> S-Formylglutathione + NADH + H+ (R06983, EC 1.1.1.284). Catalysed by S-(hydroxymethyl)glutathione dehydrogenase / alcohol dehydrogenase: VK055_0526.
  D-Glucono-1,5-lactone => D-Gluconic acid. D-Glucono-1,5-lactone + H2O <=> D-Gluconic acid (R01519, EC 3.1.1.17). Catalysed by gluconolactonase: VK055_3487.

## Modules complete in this genome
  Serine biosynthesis, glycerate-3P => serine (M00020)
  Cysteine biosynthesis, serine => cysteine (M00021)
  Citrate cycle, first carbon oxidation, oxaloacetate => 2-oxoglutarate (M00010)
  Citrate cycle, second carbon oxidation, 2-oxoglutarate => oxaloacetate (M00011)
  Glyoxylate cycle (M00012)
  Glycolysis, core module involving three-carbon compounds (M00002)
  Pentose phosphate pathway (Pentose phosphate cycle) (M00004)
  PRPP biosynthesis, ribose-5P => PRPP (M00005)
  Pentose phosphate pathway, oxidative phase, glucose-6P => ribulose-5P (M00006)
  Glycolysis (Embden-Meyerhof pathway), glucose => pyruvate (M00001)
  Pentose phosphate pathway, non-oxidative phase, fructose-6P => ribose-5P (M00007)
  Entner-Doudoroff pathway, glucose-6P => glyceraldehyde-3P + pyruvate (M00008)
  Citrate cycle (TCA cycle, Krebs cycle) (M00009)
  Glycine cleavage system (M00621)
  Phosphate acetyltransferase-acetate kinase pathway, acetyl-CoA => acetate (M00579)
  CAM (Crassulacean acid metabolism), dark (M00168)
  Pyruvate oxidation, pyruvate => acetyl-CoA (M00307)
